Peptide metabolism in Enterococcus faecalis ERV62
Subsystem of AGORA2 Enterococcus faecalis ERV62, a genome-scale metabolic model of Enterococcus faecalis ERV62, version 2.01. It holds 18 reactions and 2 genes.

1. Hydrolysis of L-alanyl-L-aspartate, EC 3.4.11.23
   L-alanyl-L-aspartate + H2O <-> L-alanine + L-aspartate  (cytosol)
   Genes: HMPREF1335_RS17770 or HMPREF1335_RS10820
   MetaNetX MNXR63966

2. Hydrolysis of L-alanyl-L-glutamine, EC 3.4.11.23
   L-alanyl-L-glutamine + H2O <-> L-alanine + L-glutamine  (cytosol)
   Genes: HMPREF1335_RS17770 or HMPREF1335_RS10820
   MetaNetX MNXR63967

3. Hydrolysis of L-alanyl-L-glutamate, EC 3.4.11.23
   L-alanyl-L-glutamate + H2O <-> L-alanine + L-glutamate  (cytosol)
   Genes: HMPREF1335_RS17770 or HMPREF1335_RS10820
   MetaNetX MNXR46338

4. Hydrolysis of L-alanylglycine, EC 3.4.11.23
   L-alanylglycine + H2O <-> L-alanine + Glycine  (cytosol)
   Genes: HMPREF1335_RS17770 or HMPREF1335_RS10820
   MetaNetX MNXR63968

5. Hydrolysis of L-alanyl-L-histidine, EC 3.4.11.23
   L-alanyl-L-histidine + H2O <-> L-alanine + L-histidine  (cytosol)
   Genes: HMPREF1335_RS17770 or HMPREF1335_RS10820
   MetaNetX MNXR63969

6. Hydrolysis of L-alanyl-L-leucine, EC 3.4.11.23
   L-alanyl-L-leucine + H2O <-> L-alanine + L-leucine  (cytosol)
   Genes: HMPREF1335_RS17770 or HMPREF1335_RS10820
   MetaNetX MNXR14387

7. Hydrolysis of L-alanyl-L-threonine, EC 3.4.11.23
   L-alanyl-L-threonine + H2O <-> L-alanine + L-threonine  (cytosol)
   Genes: HMPREF1335_RS17770 or HMPREF1335_RS10820
   MetaNetX MNXR80879

8. Hydrolysis of L-methionyl-L-alanine, EC 3.4.11.23
   H2O + L-methionyl-L-alanine <-> L-alanine + L-methionine  (cytosol)
   Genes: HMPREF1335_RS17770 or HMPREF1335_RS10820
   MetaNetX MNXR80876

9. Hydrolysis of Glycyl-L-methionine, EC 3.4.11.23
   Glycyl-L-methionine + H2O <-> Glycine + L-methionine  (cytosol)
   Genes: HMPREF1335_RS17770 or HMPREF1335_RS10820
   MetaNetX MNXR63965

10. Hydrolysis of Glycyl-L-asparagine, EC 3.4.11.23
   Glycyl-L-asparagine + H2O <-> L-asparagine + Glycine  (cytosol)
   Genes: HMPREF1335_RS17770 or HMPREF1335_RS10820
   MetaNetX MNXR63971

11. Hydrolysis of Glycyl-L-aspartate, EC 3.4.11.23
   Glycyl-L-aspartate + H2O <-> L-aspartate + Glycine  (cytosol)
   Genes: HMPREF1335_RS17770 or HMPREF1335_RS10820
   MetaNetX MNXR63975

12. Hydrolysis of Glycyl-L-glutamine, EC 3.4.11.23
   Glycyl-L-glutamine + H2O <-> L-glutamine + Glycine  (cytosol)
   Genes: HMPREF1335_RS17770 or HMPREF1335_RS10820
   MetaNetX MNXR63972

13. Hydrolysis of Glycyl-L-glutamate, EC 3.4.11.23
   Glycyl-L-glutamate + H2O <-> L-glutamate + Glycine  (cytosol)
   Genes: HMPREF1335_RS17770 or HMPREF1335_RS10820
   MetaNetX MNXR63973

14. Hydrolysis of Glycylleucine, EC 3.4.11.2
   Glycylleucine + H2O <-> Glycine + L-leucine  (cytosol)
   Genes: HMPREF1335_RS17770 or HMPREF1335_RS10820
   MetaNetX MNXR100349

15. Hydrolysis of Glycylphenylalanine, EC 3.4.11.2
   Glycylphenylalanine + H2O <-> Glycine + L-phenylalanine  (cytosol)
   Genes: HMPREF1335_RS17770 or HMPREF1335_RS10820
   MetaNetX MNXR100357

16. Hydrolysis of Prolylglycine, EC 3.4.13.18
   Glycylproline + H2O <-> Glycine + L-proline  (cytosol)
   Genes: HMPREF1335_RS17770 or HMPREF1335_RS10820
   MetaNetX MNXR100360

17. Hydrolysis of Glycyl-L-tyrosine, EC 3.4.11.23
   Glycyl-L-tyrosine + H2O <-> Glycine + L-tyrosine  (cytosol)
   Genes: HMPREF1335_RS17770 or HMPREF1335_RS10820
   MetaNetX MNXR29607

18. Gly-Cys aminopeptidase
   Gly-Cys + H2O -> L-cysteine + Glycine  (cytosol)
   Genes: HMPREF1335_RS17770 or HMPREF1335_RS10820
   MetaNetX MNXR29604